Transport in Latilactobacillus sakei
Subsystem of Lactobacillus sakei strain FBL1 (Tjmoutinho/Lactobacillus), a genome-scale metabolic model of Latilactobacillus sakei. It holds 94 reactions and 63 genes.
The model file names no subsystems; reactions are grouped by the subsystem or pathway that their identifiers have in BiGG, VMH, KEGG or MetaCyc, so a group may be only a fragment of its pathway.

1. L-methionine R-oxide transport via ABC system
   H2O [cytosol] + ATP [cytosol] + L-methionine R-oxide [extracellular] → ADP [cytosol] + Phosphate [cytosol] + H+ [cytosol] + L-methionine R-oxide [cytosol]
   Genes: 1599_._19_._peg_._811 and 1599_._19_._peg_._812

2. Lead (Pb+2) ABC transporter
   H2O [cytosol] + ATP [cytosol] + Pb [cytosol] → ADP [cytosol] + Phosphate [cytosol] + H+ [cytosol] + Pb [extracellular]
   Genes: 1599_._19_._peg_._1072 or 1599_._19_._peg_._145 or 1599_._19_._peg_._1912 or 1599_._19_._peg_._578 or 1599_._19_._peg_._799

3. oligopeptide-transporting ATPase, EC 3.6.3.23, 3.A.1.5.-
   H2O [cytosol] + ATP [cytosol] + L-alanylglycine [extracellular] → ADP [cytosol] + Phosphate [cytosol] + H+ [cytosol] + L-alanylglycine [cytosol]
   Genes: 1599_._19_._peg_._1484 or 1599_._19_._peg_._1486 or 1599_._19_._peg_._1485 or (1599_._19_._peg_._1488 or 1599_._19_._peg_._1645)

4. Dipeptide transport via ABC system (ala-thr), EC 3.A.1.5.-
   H2O [cytosol] + ATP [cytosol] + ala-L-Thr-L [extracellular] → ADP [cytosol] + Phosphate [cytosol] + H+ [cytosol] + ala-L-Thr-L [cytosol]
   Genes: 1599_._19_._peg_._1484 or 1599_._19_._peg_._1486 or 1599_._19_._peg_._1485 or (1599_._19_._peg_._1488 or 1599_._19_._peg_._1645)

5. Dipeptide transport via ABC system (ala-glu), EC 3.A.1.5.-
   H2O [cytosol] + ATP [cytosol] + ala-L-glu-L [extracellular] → ADP [cytosol] + Phosphate [cytosol] + H+ [cytosol] + ala-L-glu-L [cytosol]
   Genes: 1599_._19_._peg_._1484 or 1599_._19_._peg_._1486 or 1599_._19_._peg_._1485 or (1599_._19_._peg_._1488 or 1599_._19_._peg_._1645)

6. salicin transport via PEP:Pyr PTS
   Phosphoenolpyruvate [cytosol] + Salicin [extracellular] ⇌ Pyruvate [cytosol] + Salicin-6P [cytosol]
   Genes: 1599_._19_._peg_._1910 and 1599_._19_._peg_._397 and 1599_._19_._peg_._397

7. D-glucosamine transport via PEP:Pyr PTS
   Phosphoenolpyruvate [cytosol] + GLUM [extracellular] ⇌ Pyruvate [cytosol] + D-Glucosamine phosphate [cytosol]
   Genes: 1599_._19_._peg_._1910

8. D-fructose transport via PEP:Pyr PTS
   Phosphoenolpyruvate [cytosol] + D-Fructose [extracellular] ⇌ Pyruvate [cytosol] + D-fructose-1-phosphate [cytosol]
   Genes: 1599_._19_._peg_._1910 and 1599_._19_._peg_._59 and 1599_._19_._peg_._59 and 1599_._19_._peg_._59

9. mannitol transport via PEP:Pyr PTS
   Phosphoenolpyruvate [cytosol] + D-Mannitol [extracellular] ⇌ Pyruvate [cytosol] + D-mannitol-1-phosphate [cytosol]
   Genes: 1599_._19_._peg_._1910

10. maltose transport via PEP:Pyr PTS
   Phosphoenolpyruvate [cytosol] + Maltose [extracellular] ⇌ Pyruvate [cytosol] + maltose-6-phosphate [cytosol]
   Genes: 1599_._19_._peg_._1910

11. sucrose transport via PEP:Pyr PTS
   Phosphoenolpyruvate [cytosol] + Sucrose [extracellular] ⇌ Pyruvate [cytosol] + 6-Phosphosucrose [cytosol]
   Genes: 1599_._19_._peg_._1910 and 1599_._19_._peg_._583 and 1599_._19_._peg_._583

12. Galactitol transport via PEP:Pyr PTS
   Phosphoenolpyruvate [cytosol] + Dulcose [extracellular] ⇌ Pyruvate [cytosol] + Galactitol 1-phosphate [cytosol]
   Genes: 1599_._19_._peg_._1910

13. N-Acetyl-D-glucosamine transport via PEP:Pyr PTS
   Phosphoenolpyruvate [cytosol] + N-Acetyl-D-glucosamine [extracellular] ⇌ Pyruvate [cytosol] + N-Acetyl-D-glucosamine 6-phosphate [cytosol]
   Genes: 1599_._19_._peg_._1155 and 1599_._19_._peg_._1155 and 1599_._19_._peg_._1910

14. arbutin transport via PEP:Pyr PTS
   Phosphoenolpyruvate [cytosol] + Ursin [extracellular] ⇌ Pyruvate [cytosol] + Arbutin-6P [cytosol]
   Genes: 1599_._19_._peg_._1910 and 1599_._19_._peg_._397 and 1599_._19_._peg_._397

15. D-sorbitol transport via PEP:Pyr PTS
   Phosphoenolpyruvate [cytosol] + Sorbitol [extracellular] ⇌ Pyruvate [cytosol] + Sorbitol 6-phosphate [cytosol]
   Genes: 1599_._19_._peg_._1910

16. D-mannose transport via PEP:Pyr PTS
   Phosphoenolpyruvate [cytosol] + D-Mannose [extracellular] ⇌ Pyruvate [cytosol] + D-mannose-6-phosphate [cytosol]
   Genes: 1599_._19_._peg_._1021 or (1599_._19_._peg_._1019 and 1599_._19_._peg_._1019 and 1599_._19_._peg_._1020 and 1599_._19_._peg_._1910)

17. D-glucose transport via PEP:Pyr PTS
   D-Glucose [extracellular] + Phosphoenolpyruvate [cytosol] ⇌ Pyruvate [cytosol] + D-glucose-6-phosphate [cytosol]
   Genes: 1599_._19_._peg_._1910

18. trehalose transport via PEP:Pyr PTS
   Phosphoenolpyruvate [cytosol] + TRHL [extracellular] ⇌ Pyruvate [cytosol] + Trehalose 6-phosphate [cytosol]
   Genes: 1599_._19_._peg_._1910 and 1599_._19_._peg_._978 and 1599_._19_._peg_._978

19. cellobiose transport via PEP:Pyr PTS
   Phosphoenolpyruvate [cytosol] + CELB [extracellular] ⇌ Pyruvate [cytosol] + cellobiose 6-phoshate [cytosol]
   Genes: ((1599_._19_._peg_._1412 or 1599_._19_._peg_._1915 or 1599_._19_._peg_._405) and 1599_._19_._peg_._1837) or 1599_._19_._peg_._1789

20. Cadmium-translocating P-type ATPase, EC 3.6.3.3, 3.6.3.46, 3.A.3.-.-
   H2O [cytosol] + ATP [cytosol] + Cd2+ [cytosol] → ADP [cytosol] + Phosphate [cytosol] + H+ [cytosol] + Cd2+ [extracellular]
   Genes: 1599_._19_._peg_._1072 or 1599_._19_._peg_._145 or 1599_._19_._peg_._1912 or 1599_._19_._peg_._578 or 1599_._19_._peg_._799

21. H2Ot5
   H2O [cytosol] → H2O [extracellular]

22. Na+/glutamate symport
   L-Glutamate [extracellular] + Na+ [extracellular] ⇌ L-Glutamate [cytosol] + Na+ [cytosol]
   Genes: 1599_._19_._peg_._1018

23. L-arabinose transport via proton symport
   H+ [extracellular] + L-Arabinose [extracellular] ⇌ H+ [cytosol] + L-Arabinose [cytosol]
   Genes: 1599_._19_._peg_._703

24. oligopeptide-transporting ATPase, EC 3.6.3.23, 3.A.1.5.-
   H2O [cytosol] + ATP [cytosol] + Cys-Gly [extracellular] → ADP [cytosol] + Phosphate [cytosol] + H+ [cytosol] + Cys-Gly [cytosol]
   Genes: 1599_._19_._peg_._1484 or 1599_._19_._peg_._1486 or 1599_._19_._peg_._1485 or (1599_._19_._peg_._1488 or 1599_._19_._peg_._1645)

25. D-gluconate transport via proton symport, reversible
   H+ [extracellular] + GLCN [extracellular] ⇌ H+ [cytosol] + GLCN [cytosol]
   Genes: 1599_._19_._peg_._2032

26. arginine/ornithine antiporter
   L-Arginine [extracellular] + Ornithine [cytosol] ⇌ L-Arginine [cytosol] + Ornithine [extracellular]
   Genes: 1599_._19_._peg_._1181 or 1599_._19_._peg_._1766 or 1599_._19_._peg_._1768

27. oligopeptide-transporting ATPase, EC 3.6.3.23, 3.A.1.5.-
   H2O [cytosol] + ATP [cytosol] + Gly-Met [extracellular] → ADP [cytosol] + Phosphate [cytosol] + H+ [cytosol] + Gly-Met [cytosol]
   Genes: 1599_._19_._peg_._1484 or 1599_._19_._peg_._1486 or 1599_._19_._peg_._1485 or (1599_._19_._peg_._1488 or 1599_._19_._peg_._1645)

28. phosphate-transporting ATPase, EC 3.6.3.27, 3.A.1.7.-, 7.3.2.1
   H2O [cytosol] + ATP [cytosol] + Phosphate [extracellular] ⇌ ADP [cytosol] + 2 Phosphate [cytosol] + H+ [cytosol]
   Genes: (1599_._19_._peg_._1689 or 1599_._19_._peg_._1690) and (1599_._19_._peg_._1693 or 1599_._19_._peg_._726) and 1599_._19_._peg_._1691 and 1599_._19_._peg_._1692

29. nonpolar-amino-acid-transporting ATPase, EC 3.6.3.22
   H2O [cytosol] + ATP [cytosol] + L-Methionine [extracellular] → ADP [cytosol] + Phosphate [cytosol] + L-Methionine [cytosol] + H+ [cytosol]
   Genes: 1599_._19_._peg_._811 and 1599_._19_._peg_._812

30. Choline ABC transport
   H2O [cytosol] + ATP [cytosol] + Choline sulfate [extracellular] → ADP [cytosol] + Phosphate [cytosol] + H+ [cytosol] + Choline sulfate [cytosol]
   Genes: 1599_._19_._peg_._1572

31. zinc transport via ABC system, EC 3.A.1.15.-, 7.2.2.s
   H2O [cytosol] + ATP [cytosol] + Zn2+ [extracellular] → ADP [cytosol] + Phosphate [cytosol] + Zn2+ [cytosol] + H+ [cytosol]
   Genes: 1599_._19_._peg_._2015

32. choline transport via ABC system
   H2O [cytosol] + ATP [cytosol] + Choline [extracellular] → ADP [cytosol] + Phosphate [cytosol] + H+ [cytosol] + Choline [cytosol]
   Genes: 1599_._19_._peg_._1572

33. oligopeptide-transporting ATPase, EC 3.6.3.23, 3.A.1.5.-
   H2O [cytosol] + ATP [cytosol] + ala-L-asp-L [extracellular] → ADP [cytosol] + Phosphate [cytosol] + H+ [cytosol] + ala-L-asp-L [cytosol]
   Genes: 1599_._19_._peg_._1484 or 1599_._19_._peg_._1486 or 1599_._19_._peg_._1485 or (1599_._19_._peg_._1488 or 1599_._19_._peg_._1645)

34. Gly-Phe ABC transporters, EC 3.A.1.5.-
   H2O [cytosol] + ATP [cytosol] + Gly-Phe [extracellular] → ADP [cytosol] + Phosphate [cytosol] + H+ [cytosol] + Gly-Phe [cytosol]
   Genes: 1599_._19_._peg_._1484 or 1599_._19_._peg_._1486 or 1599_._19_._peg_._1485 or (1599_._19_._peg_._1488 or 1599_._19_._peg_._1645)

35. D-xylose transport in via proton symport
   H+ [extracellular] + Xylose [extracellular] ⇌ H+ [cytosol] + Xylose [cytosol]
   Genes: 1599_._19_._peg_._703

36. D-methionine transport via ABC system, EC 7.4.2.j
   H2O [cytosol] + ATP [cytosol] + D-Methionine [extracellular] → ADP [cytosol] + Phosphate [cytosol] + H+ [cytosol] + D-Methionine [cytosol]
   Genes: 1599_._19_._peg_._811 and 1599_._19_._peg_._812

37. Butyro-betaine ABC transport
   H2O [cytosol] + ATP [cytosol] + Butyro-betaine [extracellular] → ADP [cytosol] + Phosphate [cytosol] + H+ [cytosol] + Butyro-betaine [cytosol]
   Genes: (1599_._19_._peg_._1415 or 1599_._19_._peg_._711) and (1599_._19_._peg_._1416 or 1599_._19_._peg_._711) and 1599_._19_._peg_._1417

38. Gly-Cys ABC transporters, EC 3.A.1.5.-
   H2O [cytosol] + ATP [cytosol] + Gly-Cys [extracellular] → ADP [cytosol] + Phosphate [cytosol] + H+ [cytosol] + Gly-Cys [cytosol]
   Genes: 1599_._19_._peg_._1484 or 1599_._19_._peg_._1486 or 1599_._19_._peg_._1485 or (1599_._19_._peg_._1488 or 1599_._19_._peg_._1645)

39. Xanthine ion-coupled transport, EC 2.A.40.-.-
   H+ [extracellular] + XAN [extracellular] ⇌ H+ [cytosol] + XAN [cytosol]
   Genes: 1599_._19_._peg_._535

40. oligopeptide-transporting ATPase, EC 3.6.3.23, 3.A.1.5.-
   H2O [cytosol] + ATP [cytosol] + Gly-Gln [extracellular] → ADP [cytosol] + Phosphate [cytosol] + H+ [cytosol] + Gly-Gln [cytosol]
   Genes: 1599_._19_._peg_._1484 or 1599_._19_._peg_._1486 or 1599_._19_._peg_._1485 or (1599_._19_._peg_._1488 or 1599_._19_._peg_._1645)

41. allantoin transport in via proton symport
   H+ [extracellular] + Allantoin [extracellular] ⇌ H+ [cytosol] + Allantoin [cytosol]
   Genes: 1599_._19_._peg_._968

42. D-galactose transport in via proton symport
   H+ [extracellular] + Galactose [extracellular] ⇌ H+ [cytosol] + Galactose [cytosol]
   Genes: 1599_._19_._peg_._703

43. cytosine transport in via proton symport
   H+ [extracellular] + Cytosine [extracellular] ⇌ H+ [cytosol] + Cytosine [cytosol]
   Genes: 1599_._19_._peg_._968

44. Thiamine transporter
   H+ [extracellular] + Thiamin [extracellular] ⇌ H+ [cytosol] + Thiamin [cytosol]
   Genes: 1599_._19_._peg_._968

45. L-lysine reversible transport via proton symport
   L-Lysine [extracellular] + H+ [extracellular] ⇌ L-Lysine [cytosol] + H+ [cytosol]
   Genes: 1599_._19_._peg_._608

46. Glycine betaine transport via ABC system, EC 3.A.1.12.-
   H2O [cytosol] + ATP [cytosol] + BET [extracellular] → ADP [cytosol] + Phosphate [cytosol] + H+ [cytosol] + BET [cytosol]
   Genes: ((1599_._19_._peg_._1415 or 1599_._19_._peg_._711) and (1599_._19_._peg_._1416 or 1599_._19_._peg_._711) and 1599_._19_._peg_._1417) or 1599_._19_._peg_._1417

47. Gly-Try ABC transporters, EC 3.A.1.5.-
   H2O [cytosol] + ATP [cytosol] + Gly-Tyr [extracellular] → ADP [cytosol] + Phosphate [cytosol] + H+ [cytosol] + Gly-Tyr [cytosol]
   Genes: 1599_._19_._peg_._1484 or 1599_._19_._peg_._1486 or 1599_._19_._peg_._1485 or (1599_._19_._peg_._1488 or 1599_._19_._peg_._1645)

48. ATP phosphohydrolase (ferric-ion-transporting), EC 3.6.3.30, 7.2.2.e
   H2O [cytosol] + ATP [cytosol] + fe3 [extracellular] → ADP [cytosol] + Phosphate [cytosol] + H+ [cytosol] + fe3 [cytosol]

49. Proton sodium antiport
   H+ [cytosol] + Na+ [extracellular] ⇌ H+ [extracellular] + Na+ [cytosol]
   Genes: 1599_._19_._peg_._1424 or 1599_._19_._peg_._850 or 1599_._19_._peg_._850

50. manganese transport in via proton symport, EC 2.A.55.-.-
   Mn2+ [extracellular] + H+ [extracellular] → Mn2+ [cytosol] + H+ [cytosol]
   Genes: 1599_._19_._peg_._1420 or 1599_._19_._peg_._1984

51. cobalt transport in/out via permease (no H+)
   Co2+ [cytosol] ⇌ Co2+ [extracellular]
   Genes: 1599_._19_._peg_._1717 or 1599_._19_._peg_._558

52. arsenobetaine transport in via ABC system
   H2O [cytosol] + ATP [cytosol] + ARSENOBETAINE [extracellular] → ADP [cytosol] + Phosphate [cytosol] + H+ [cytosol] + ARSENOBETAINE [cytosol]
   Genes: (1599_._19_._peg_._1415 or 1599_._19_._peg_._711) and (1599_._19_._peg_._1416 or 1599_._19_._peg_._711) and 1599_._19_._peg_._1417

53. L-methionine S-oxide transport via ABC system
   H2O [cytosol] + ATP [cytosol] + L-Methionine S-oxide [extracellular] → ADP [cytosol] + Phosphate [cytosol] + H+ [cytosol] + L-Methionine S-oxide [cytosol]
   Genes: 1599_._19_._peg_._811 and 1599_._19_._peg_._812

54. Mercury (Hg+2) ABC transporter
   H2O [cytosol] + ATP [cytosol] + Hg2+ [cytosol] → ADP [cytosol] + Phosphate [cytosol] + H+ [cytosol] + Hg2+ [extracellular]
   Genes: 1599_._19_._peg_._1072 or 1599_._19_._peg_._145 or 1599_._19_._peg_._1912 or 1599_._19_._peg_._578 or 1599_._19_._peg_._799

55. oligopeptide-transporting ATPase, EC 3.6.3.23, 3.A.1.5.-
   H2O [cytosol] + ATP [cytosol] + Ala-Leu [extracellular] → ADP [cytosol] + Phosphate [cytosol] + H+ [cytosol] + Ala-Leu [cytosol]
   Genes: 1599_._19_._peg_._1484 or 1599_._19_._peg_._1486 or 1599_._19_._peg_._1485 or (1599_._19_._peg_._1488 or 1599_._19_._peg_._1645)

56. oligopeptide-transporting ATPase, EC 3.6.3.23
   H2O [cytosol] + ATP [cytosol] + gly-asp-L [extracellular] → ADP [cytosol] + Phosphate [cytosol] + H+ [cytosol] + gly-asp-L [cytosol]
   Genes: 1599_._19_._peg_._1484 or 1599_._19_._peg_._1486 or 1599_._19_._peg_._1485 or (1599_._19_._peg_._1488 or 1599_._19_._peg_._1645)

57. monosaccharide-transporting ATPase, EC 3.6.3.17
   H2O [cytosol] + ATP [cytosol] + D-Ribose [extracellular] → ADP [cytosol] + Phosphate [cytosol] + H+ [cytosol] + D-Ribose [cytosol]
   Genes: 1599_._19_._peg_._422

58. Hypoxanthine ion-coupled transport
   H+ [extracellular] + HYXN [extracellular] ⇌ H+ [cytosol] + HYXN [cytosol]
   Genes: 1599_._19_._peg_._1160 or 1599_._19_._peg_._1174 or 1599_._19_._peg_._1388

59. Crotono-betaine ABC transport
   H2O [cytosol] + ATP [cytosol] + crotonobetaine [extracellular] → ADP [cytosol] + Phosphate [cytosol] + H+ [cytosol] + crotonobetaine [cytosol]
   Genes: (1599_._19_._peg_._1415 or 1599_._19_._peg_._711) and (1599_._19_._peg_._1416 or 1599_._19_._peg_._711) and 1599_._19_._peg_._1417

60. Dipeptide transport via ABC system (gly-pro-L), EC 3.A.1.5.-
   H2O [cytosol] + ATP [cytosol] + gly-pro-L [extracellular] → ADP [cytosol] + Phosphate [cytosol] + H+ [cytosol] + gly-pro-L [cytosol]
   Genes: 1599_._19_._peg_._1484 or 1599_._19_._peg_._1486 or 1599_._19_._peg_._1485 or (1599_._19_._peg_._1488 or 1599_._19_._peg_._1645)

61. Gly-Leu ABC transporters, EC 3.A.1.5.-
   H2O [cytosol] + ATP [cytosol] + Gly-Leu [extracellular] → ADP [cytosol] + Phosphate [cytosol] + H+ [cytosol] + Gly-Leu [cytosol]
   Genes: 1599_._19_._peg_._1484 or 1599_._19_._peg_._1486 or 1599_._19_._peg_._1485 or (1599_._19_._peg_._1488 or 1599_._19_._peg_._1645)

62. Biotin ABC transporter
   H2O [cytosol] + ATP [cytosol] + BIOT [extracellular] → ADP [cytosol] + Phosphate [cytosol] + H+ [cytosol] + BIOT [cytosol]
   Genes: 1599_._19_._peg_._287

63. ABC-type manganese permease complex, EC 3.6.3.35, 3.A.1.15.-, 7.2.2.c
   H2O [cytosol] + ATP [cytosol] + Mn2+ [extracellular] → ADP [cytosol] + Phosphate [cytosol] + Mn2+ [cytosol] + H+ [cytosol]
   Genes: 1599_._19_._peg_._399 and 1599_._19_._peg_._400 and 1599_._19_._peg_._401

64. O2 transport via diffusion
   O2 [extracellular] ⇌ O2 [cytosol]

65. Dipeptide transport via ABC system (gly-glu)
   H2O [cytosol] + ATP [cytosol] + gly-glu-L [extracellular] → ADP [cytosol] + Phosphate [cytosol] + H+ [cytosol] + gly-glu-L [cytosol]
   Genes: 1599_._19_._peg_._1484 or 1599_._19_._peg_._1486 or 1599_._19_._peg_._1485 or (1599_._19_._peg_._1488 or 1599_._19_._peg_._1645)

66. oligopeptide-transporting ATPase, EC 3.6.3.23, 3.A.1.5.-
   H2O [cytosol] + ATP [cytosol] + Ala-Gln [extracellular] → ADP [cytosol] + Phosphate [cytosol] + H+ [cytosol] + Ala-Gln [cytosol]
   Genes: 1599_._19_._peg_._1484 or 1599_._19_._peg_._1486 or 1599_._19_._peg_._1485 or (1599_._19_._peg_._1488 or 1599_._19_._peg_._1645)

67. Uracil permease, EC 2.A.40.-.-
   H+ [extracellular] + Uracil [extracellular] ⇌ H+ [cytosol] + Uracil [cytosol]
   Genes: 1599_._19_._peg_._968 or 1599_._19_._peg_._164

68. Dipeptide transport via ABC system (met-ala), EC 3.A.1.5.-
   H2O [cytosol] + ATP [cytosol] + met-L-ala-L [extracellular] → ADP [cytosol] + Phosphate [cytosol] + H+ [cytosol] + met-L-ala-L [cytosol]
   Genes: 1599_._19_._peg_._1484 or 1599_._19_._peg_._1486 or 1599_._19_._peg_._1485 or (1599_._19_._peg_._1488 or 1599_._19_._peg_._1645)

69. Dipeptide transport via ABC system (gly-asn), EC 3.A.1.5.-
   H2O [cytosol] + ATP [cytosol] + gly-asn-L [extracellular] → ADP [cytosol] + Phosphate [cytosol] + H+ [cytosol] + gly-asn-L [cytosol]
   Genes: 1599_._19_._peg_._1484 or 1599_._19_._peg_._1486 or 1599_._19_._peg_._1485 or (1599_._19_._peg_._1488 or 1599_._19_._peg_._1645)

70. Potassium uptake, EC 1.A.1.-.-
   K+ [extracellular] ⇌ K+ [cytosol]
   Genes: 1599_._19_._peg_._1732

71. oligopeptide-transporting ATPase, EC 3.6.3.23, 3.A.1.5.-
   H2O [cytosol] + ATP [cytosol] + Ala-His [extracellular] → ADP [cytosol] + Phosphate [cytosol] + H+ [cytosol] + Ala-His [cytosol]
   Genes: 1599_._19_._peg_._1484 or 1599_._19_._peg_._1486 or 1599_._19_._peg_._1485 or (1599_._19_._peg_._1488 or 1599_._19_._peg_._1645)

72. CO2 transporter via diffusion
   CO2 [extracellular] ⇌ CO2 [cytosol]

73. Heme transport via ABC system
   H2O [cytosol] + ATP [cytosol] + Heme [extracellular] → ADP [cytosol] + Phosphate [cytosol] + Heme [cytosol] + H+ [cytosol]

74. folate transport via proton simport
   H+ [extracellular] + Folate [extracellular] → H+ [cytosol] + Folate [cytosol]

75. Menaquinone transport
   Menaquinone 7 [extracellular] → Menaquinone 7 [cytosol]

76. ARGt2
   L-Arginine [extracellular] + H+ [extracellular] → L-Arginine [cytosol] + H+ [cytosol]

77. Branched chain amino acid:H+ symporter (Isoleucine)
   H+ [extracellular] + L-Isoleucine [extracellular] → H+ [cytosol] + L-Isoleucine [cytosol]

78. M-diaminopimelic acid ABC transport, EC 7.4.2.-
   H2O [cytosol] + ATP [cytosol] + meso-2,6-Diaminopimelate [extracellular] → ADP [cytosol] + Phosphate [cytosol] + H+ [cytosol] + meso-2,6-Diaminopimelate [cytosol]

79. chlorideion transport out via diffusion
   Cl- [extracellular] → Cl- [cytosol]

80. CoA transporter
   CoA [extracellular] → CoA [cytosol]

81. spermidine transport via ABC system, EC 3.6.3.31
   H2O [cytosol] + ATP [cytosol] + Spermidine [extracellular] → ADP [cytosol] + Phosphate [cytosol] + H+ [cytosol] + Spermidine [cytosol]

82. NADP transporter
   NADP [extracellular] → NADP [cytosol]

83. riboflavin transport in via proton symport
   H+ [extracellular] + Riboflavin [extracellular] → H+ [cytosol] + Riboflavin [cytosol]

84. Octadecanoate transport via proton symport
   H+ [extracellular] + ocdca [extracellular] → H+ [cytosol] + ocdca [cytosol]

85. L-tryptophan transport in via proton symport, EC 2.A.3.1.-
   L-Tryptophan [extracellular] + H+ [extracellular] → L-Tryptophan [cytosol] + H+ [cytosol]

86. NADH dehydrogenase (demethylmenaquinone-8 & 2.8 protons), EC 1.6.5.3
   NAD [cytosol] + 2.8 H+ [extracellular] + 2-Demethylmenaquinol 8 [cytosol] → NADH [cytosol] + 3.8 H+ [cytosol] + 2-Demethylmenaquinone 8 [cytosol]

87. sulfate transport in via proton symport, EC 2.A.53.-.-
   Sulfate [extracellular] + H+ [extracellular] → Sulfate [cytosol] + H+ [cytosol]

88. Transport of putrescine, extracellular
   H+ [extracellular] + Putrescine [extracellular] → H+ [cytosol] + Putrescine [cytosol]

89. calcium transport in/out via proton antiporter, EC 2.A.19.-.-
   Ca2+ [extracellular] + H+ [cytosol] → Ca2+ [cytosol] + H+ [extracellular]

90. L-valine transport in via proton symport
   H+ [extracellular] + L-Valine [extracellular] → H+ [cytosol] + L-Valine [cytosol]

91. Copper transport via ABC system
   H2O [cytosol] + ATP [cytosol] + Cu2+ [extracellular] → ADP [cytosol] + Phosphate [cytosol] + Cu2+ [cytosol] + H+ [cytosol]
   Genes: 1599_._19_._peg_._1072 or 1599_._19_._peg_._145 or 1599_._19_._peg_._1912 or 1599_._19_._peg_._578 or 1599_._19_._peg_._799

92. Copper-transporting ATPase, EC 3.6.3.-, 3.6.3.4, 3.A.3.-.-
   H2O [cytosol] + ATP [cytosol] + Cu2+ [cytosol] → ADP [cytosol] + Phosphate [cytosol] + Cu2+ [extracellular] + H+ [cytosol]
   Genes: 1599_._19_._peg_._1072 or 1599_._19_._peg_._145 or 1599_._19_._peg_._1912 or 1599_._19_._peg_._578 or 1599_._19_._peg_._799

93. Mg2+-importing ATPase, EC 3.6.3.2, 7.2.2.m
   H2O [cytosol] + ATP [cytosol] + Mg [extracellular] → ADP [cytosol] + Phosphate [cytosol] + H+ [cytosol] + Mg [cytosol]

94. magnesium transport in/out via permease (no H+), EC 1.A.35.-.-
   Mg [cytosol] ⇌ Mg [extracellular]
   Genes: 1599_._19_._peg_._1717 or 1599_._19_._peg_._558

Genes: 1599_._19_._peg_._811, 1599_._19_._peg_._812, 1599_._19_._peg_._1072, 1599_._19_._peg_._145, 1599_._19_._peg_._1912, 1599_._19_._peg_._578, 1599_._19_._peg_._799, 1599_._19_._peg_._1484, 1599_._19_._peg_._1486, 1599_._19_._peg_._1485, 1599_._19_._peg_._1488, 1599_._19_._peg_._1645, 1599_._19_._peg_._1910, 1599_._19_._peg_._397, 1599_._19_._peg_._59, 1599_._19_._peg_._1018, 1599_._19_._peg_._703, 1599_._19_._peg_._2032, 1599_._19_._peg_._1181, 1599_._19_._peg_._1766, 1599_._19_._peg_._1768, 1599_._19_._peg_._1689, 1599_._19_._peg_._1690, 1599_._19_._peg_._1693, 1599_._19_._peg_._726, 1599_._19_._peg_._1691, 1599_._19_._peg_._1692, 1599_._19_._peg_._1572, 1599_._19_._peg_._2015, 1599_._19_._peg_._583, 1599_._19_._peg_._1155, 1599_._19_._peg_._1415, 1599_._19_._peg_._711, 1599_._19_._peg_._1416, 1599_._19_._peg_._1417, 1599_._19_._peg_._535, 1599_._19_._peg_._968, 1599_._19_._peg_._1021, 1599_._19_._peg_._1019, 1599_._19_._peg_._1020, 1599_._19_._peg_._608, 1599_._19_._peg_._1424, 1599_._19_._peg_._850, 1599_._19_._peg_._1420, 1599_._19_._peg_._1984, 1599_._19_._peg_._1717, 1599_._19_._peg_._558, 1599_._19_._peg_._978, 1599_._19_._peg_._422, 1599_._19_._peg_._1160, 1599_._19_._peg_._1174, 1599_._19_._peg_._1388, 1599_._19_._peg_._287, 1599_._19_._peg_._399, 1599_._19_._peg_._400, 1599_._19_._peg_._401, 1599_._19_._peg_._164, 1599_._19_._peg_._1732, 1599_._19_._peg_._1412, 1599_._19_._peg_._1915, 1599_._19_._peg_._405, 1599_._19_._peg_._1837, 1599_._19_._peg_._1789